Transport, Outer Membrane Porin in Pantoea dispersa
Subsystem of Pantoea.dispersa_15_model (LanCong07/maize), a genome-scale metabolic model of Pantoea dispersa. It holds 33 reactions.
The model file names no subsystems; reactions are grouped by the subsystem or pathway that their identifiers have in BiGG, VMH, KEGG or MetaCyc, so a group may be only a fragment of its pathway.

- CO2 [extracellular space] <-> CO2 [periplasm]. CO2 transport via diffusion (extracellular to periplasm), spontaneous (no gene). MetaNetX MNXR96810.
- H2O [extracellular space] <-> H2O [periplasm]. H2O transport via diffusion (extracellular to periplasm), spontaneous (no gene). Rhea 29667, 29668; MetaNetX MNXR98641.
- O2 [extracellular space] <-> O2 [periplasm]. Oxygen transport via diffusion (extracellular to periplasm), spontaneous (no gene). MetaNetX MNXR102090.
Boundary reactions, extracellular space, both ways: 2',3'-Cyclic AMP; 2',3'-Cyclic CMP; 2',3'-Cyclic GMP; 2',3'-Cyclic UMP; L-alanine-D-glutamate-meso-2,6-diaminoheptanedioate; D-Alanyl-D-alanine; N-Acetyl-D-glucosamine(anhydrous)N-Acetylmuramic acid; Cys Gly; Chloramphenicol; Hydrogen cyanide; Cytidine; D-Alanine; Decanoate (n-C10:0); Doxorubicin; Fe2+; Iron (Fe3+); Fusidic acid; Glycine betaine; Guanosine; Hexanoate (n-C6:0); Indole; Potassium; L-alanine-D-glutamate; L-alanine-L-glutamate; Magnesium; Octanoate (n-C8:0); L-Prolinylglycine; Thiocyanate; Tetracycline; Xanthine.